Organism: Acinetobacter baumannii ACICU
Category: Metabolite Pathway / Metabolic
Propagated by homology from SMP0000914

Summary:
The synthesis of amino sugars and nucleotide sugars starts with the phosphorylation of N-Acetylmuramic acid (MurNac) through its transport from the periplasmic space to the cytoplasm. Once in the cytoplasm, MurNac and water undergo a reversible reaction catalyzed by N-acetylmuramic acid 6-phosphate etherase, producing a D-lactic acid and N-Acetyl-D-Glucosamine 6-phosphate. This latter compound can also be introduced into the cytoplasm through a phosphorylating PTS permase in the inner membrane that allows for the transport of N-Acetyl-D-glucosamine from the periplasmic space. N-Acetyl-D-Glucosamine 6-phosphate can also be obtained from chitin dependent reactions. Chitin is hydrated through a bifunctional chitinase to produce chitobiose. This in turn gets hydrated by a beta-hexosaminidase to produce N-acetyl-D-glucosamine. The latter undergoes an atp dependent phosphorylation leading to the production of N-Acetyl-D-Glucosamine 6-phosphate. N-Acetyl-D-Glucosamine 6-phosphate is then be deacetylated in order to produce Glucosamine 6-phosphate through a N-acetylglucosamine-6-phosphate deacetylase. This compound can either be isomerized or deaminated into Beta-D-fructofuranose 6-phosphate through a glucosamine-fructose-6-phosphate aminotransferase and a glucosamine-6-phosphate deaminase respectively. Glucosamine 6-phosphate undergoes a reversible reaction to glucosamine 1 phosphate through a phosphoglucosamine mutase. This compound is then acetylated through a bifunctional protein glmU to produce a N-Acetyl glucosamine 1-phosphate. N-Acetyl glucosamine 1-phosphate enters the nucleotide sugar synthesis by reacting with UTP and hydrogen ion through a bifunctional protein glmU releasing pyrophosphate and a Uridine diphosphate-N-acetylglucosamine.This compound can either be isomerized into a UDP-N-acetyl-D-mannosamine or undergo a reaction with phosphoenolpyruvic acid through UDP-N-acetylglucosamine 1-carboxyvinyltransferase releasing a phosphate and a UDP-N-Acetyl-alpha-D-glucosamine-enolpyruvate. UDP-N-acetyl-D-mannosamine undergoes a NAD dependent dehydrogenation through a UDP-N-acetyl-D-mannosamine dehydrogenase, releasing NADH, a hydrogen ion and a UDP-N-Acetyl-alpha-D-mannosaminuronate, This compound is then used in the production of enterobacterial common antigens. UDP-N-Acetyl-alpha-D-glucosamine-enolpyruvate is reduced through a NADPH dependent UDP-N-acetylenolpyruvoylglucosamine reductase, releasing a NADP and a UDP-N-acetyl-alpha-D-muramate. This compound is involved in the D-glutamine and D-glutamate metabolism.

Pathway: Amino Sugar and Nucleotide Sugar Metabolism III (SMP0448015)